Path2Models BMID000000142819: Carbon fixation in photosynthetic organisms
Organism: Ornithobacterium rhinotracheale (strain ATCC 51463 / DSM 15997 / CCUG 23171 / LMG 9086)
20 reactions and 17 genes.
The model assigns no subsystems; reactions are grouped by the KEGG pathway of their KEGG reaction, so a group may be only a fragment of its pathway. Arrows are two-way because the pipeline did not curate directions.

1. D-fructose-1,6-bisphosphate D-glyceraldehyde-3-phosphate-lyase (glycerone-phosphate-forming), EC 4.1.2.13
   D-fructofuranose 1,6-bisphosphate(4-) <=> D-glyceraldehyde 3-phosphate + glycerone phosphate  (intracellular)
   Genes: fbaA

2. D-glyceraldehyde-3-phosphate:NAD+ oxidoreductase (phosphorylating), EC 1.2.1.12, 1.2.1.13, 1.2.1.59
   H(+) + NADH(2-) + 3-phosphonato-D-glyceroyl phosphate(4-) <=> D-glyceraldehyde 3-phosphate + NAD(+) + phosphate  (intracellular)
   Genes: gap

3. D-glyceraldehyde-3-phosphate aldose-ketose-isomerase, EC 5.3.1.1
   glycerone phosphate <=> D-glyceraldehyde 3-phosphate  (intracellular)
   Genes: tpiA

4. Sedoheptulose-7-phosphate:D-glyceraldehyde-3-phosphate glycolaldehyde transferase, EC 2.2.1.1
   sedoheptulose 7-phosphate(2-) + D-glyceraldehyde 3-phosphate <=> D-xylulose 5-phosphate(2-) + D-ribose 5-phosphate  (intracellular)
   Genes: ORNRH_RS10675 or ORNRH_RS10705

5. D-ribose-5-phosphate aldose-ketose-isomerase, EC 5.3.1.20, 5.3.1.6
   D-ribulose 5-phosphate(2-) <=> D-ribose 5-phosphate  (intracellular)
   Genes: rpiB

6. D-Ribulose-5-phosphate 3-epimerase, EC 5.1.3.1
   D-xylulose 5-phosphate(2-) <=> D-ribulose 5-phosphate(2-)  (intracellular)
   Genes: rpe

7. D-Fructose 6-phosphate:D-glyceraldehyde-3-phosphate glycolaldehyde transferase, EC 2.2.1.1
   D-xylulose 5-phosphate(2-) + D-erythrose 4-phosphate(2-) <=> D-glyceraldehyde 3-phosphate + beta-D-fructofuranose 6-phosphate(2-)  (intracellular)
   Genes: ORNRH_RS10675 or ORNRH_RS10705

8. D-glyceraldehyde-3-phosphate:NADP+ oxidoreductase (phosphorylating), EC 1.2.1.13, 1.2.1.59
   H(+) + 3-phosphonato-D-glyceroyl phosphate(4-) + NADPH <=> NADP(+) + D-glyceraldehyde 3-phosphate + phosphate  (intracellular)
   Genes: gap

9. (S)-Malate:NADP+ oxidoreductase(oxaloacetate-decarboxylating), EC 1.1.1.38, 1.1.1.39, 1.1.1.40, 4.1.1.3
   CO(2) + pyruvate + NADPH <=> NADP(+) + (S)-malate  (intracellular)
   Genes: ORNRH_RS02035

10. (S)-malate:NAD+ oxidoreductase, EC 1.1.1.299, 1.1.1.37, 1.1.1.38
   H(+) + NADH(2-) + oxaloacetate <=> NAD(+) + (S)-malate  (intracellular)
   Genes: mdh

11. (S)-malate:NAD+ oxidoreductase (decarboxylating), EC 1.1.1.38, 1.1.1.39, 1.1.1.40, 4.1.1.3
   NAD(+) + (S)-malate <=> NADH(2-) + CO(2) + pyruvate  (intracellular)
   Genes: ORNRH_RS02035

12. ATP:oxaloacetate carboxy-lyase (transphosphorylating;phosphoenolpyruvate-forming), EC 4.1.1.49
   CO(2) + ADP + phosphoenolpyruvate <=> ATP + oxaloacetate  (intracellular)
   Genes: pckA

13. L-Aspartate:2-oxoglutarate aminotransferase, EC 2.6.1.1
   oxaloacetate + L-glutamate <=> 2-oxoglutarate + L-aspartate(1-)  (intracellular)
   Genes: ORNRH_RS03860 or ORNRH_RS06720

14. L-Alanine:2-oxoglutarate aminotransferase, EC 2.6.1.2
   pyruvate + L-glutamate <=> 2-oxoglutarate + L-alanine zwitterion  (intracellular)
   Genes: ORNRH_RS04030 or ORNRH_RS03860 or ORNRH_RS06720

15. phosphate:oxaloacetate carboxy-lyase (adding phosphate;phosphoenolpyruvate-forming), EC 4.1.1.31
   H(+) + oxaloacetate + phosphate <=> CO(2) + H2O + phosphoenolpyruvate  (intracellular)
   Genes: pckA

16. ATP:pyruvate,phosphate phosphotransferase, EC 2.7.9.1
   pyruvate + ATP + phosphate <=> H(+) + diphosphate(3-) + AMP + phosphoenolpyruvate  (intracellular)
   Genes: ppdK

17. (S)-malate:NADP+ oxidoreductase, EC 1.1.1.299, 1.1.1.82
   H(+) + oxaloacetate + NADPH <=> NADP(+) + (S)-malate  (intracellular)
   Genes: mdh

18. D-Fructose-1,6-bisphosphate 1-phosphohydrolase, EC 3.1.3.11
   H2O + D-fructofuranose 1,6-bisphosphate(4-) <=> beta-D-fructofuranose 6-phosphate(2-) + phosphate  (intracellular)
   Genes: fbp or pfkA

19. Sedoheptulose 1,7-bisphosphate D-glyceraldehyde-3-phosphate-lyase, EC 4.1.2.-, 4.1.2.13
   D-erythrose 4-phosphate(2-) + glycerone phosphate <=> sedoheptulose 1,7-bisphosphate(4-)  (intracellular)
   Genes: fbaA

20. ATP:3-phospho-D-glycerate 1-phosphotransferase, EC 2.7.2.3
   3-phosphonato-D-glyceroyl phosphate(4-) + ADP <=> 3-phospho-D-glycerate + ATP  (intracellular)
   Genes: ORNRH_RS05235